neolinustatin bioactivation in an organism or community that the file does not name
Subsystem of filtered-Reactions.tbl (DriesClose/Validation-PaRMMoSaHN), a genome-scale metabolic model of an organism or community that the file does not name. It holds 15 reactions and 7 genes.

reaction | equation | compartment | EC | gene rule | PMID
rxn00020_c0: cellobiose glucohydrolase | H2O + CELB -> 2 beta-D-Glucose | cytosol | 3.2.1.21 | MAHDIM_01490 or MAHDIM_02715 or MAHDIM_04840 or MAHDIM_07670 or MAHDIM_07930 or MAHDIM_08090 or MAHDIM_09415 | -
rxn00222_c0: cellobiose glucohydrolase | H2O + CELB -> 2 D-Glucose | cytosol | 3.2.1.21 | MAHDIM_01490 or MAHDIM_02715 or MAHDIM_04840 or MAHDIM_07670 or MAHDIM_07930 or MAHDIM_08090 or MAHDIM_09415 | -
rxn09978_c0: beta-glucosidase (methyl-alpha-D-glucoside) | H2O + alpha-Methyl-D-glucoside <-> D-Glucose + Methanol | cytosol | 3.2.1.21 | MAHDIM_01490 or MAHDIM_02715 or MAHDIM_04840 or MAHDIM_07670 or MAHDIM_07930 or MAHDIM_08090 or MAHDIM_09415 | -
rxn09979_c0: beta-glucosidase | H2O + beta-Methylglucoside <-> D-Glucose + Methanol | cytosol | 3.2.1.21 | MAHDIM_01490 or MAHDIM_02715 or MAHDIM_04840 or MAHDIM_07670 or MAHDIM_07930 or MAHDIM_08090 or MAHDIM_09415 | -
rxn03402_c0: beta-D-Glucosyl-2-coumarinate glucohydrolase | H2O + beta-D-Glucosyl-2-coumarinate -> D-Glucose + 2-Coumarinate | cytosol | 3.2.1.21 | MAHDIM_01490 or MAHDIM_02715 or MAHDIM_04840 or MAHDIM_07670 or MAHDIM_07930 or MAHDIM_08090 or MAHDIM_09415 | -
rxn06403_c0: D-Glucoside glucohydrolase | H2O + D-Glucoside -> D-Glucose + ROH | cytosol | 3.2.1.21 | MAHDIM_01490 or MAHDIM_02715 or MAHDIM_04840 or MAHDIM_07670 or MAHDIM_07930 or MAHDIM_08090 or MAHDIM_09415 | -
rxn06823_c0: Cyanoglycoside glucohydrolase | H2O + Cyanoglycoside -> D-Glucose + Cyanohydrin | cytosol | 3.2.1.21 | MAHDIM_01490 or MAHDIM_02715 or MAHDIM_04840 or MAHDIM_07670 or MAHDIM_07930 or MAHDIM_08090 or MAHDIM_09415 | -
rxn15007_c0: cellobiose glucohydrolase | H2O + beta-Cellobiose -> 2 beta-D-Glucose | cytosol | 3.2.1.21 | MAHDIM_01490 or MAHDIM_02715 or MAHDIM_04840 or MAHDIM_07670 or MAHDIM_07930 or MAHDIM_08090 or MAHDIM_09415 | -
rxn15033_c0: cellobiose glucohydrolase | H2O + alpha-Cellobiose -> 2 ALPHA-D-GLUCOSE | cytosol | 3.2.1.21 | MAHDIM_01490 or MAHDIM_02715 or MAHDIM_04840 or MAHDIM_07670 or MAHDIM_07930 or MAHDIM_08090 or MAHDIM_09415 | -
rxn15501_c0: Cyanoglycoside glucohydrolase | H2O + Cyanoglycoside -> beta-D-Glucose + Cyanohydrin | cytosol | 3.2.1.21 | MAHDIM_01490 or MAHDIM_02715 or MAHDIM_04840 or MAHDIM_07670 or MAHDIM_07930 or MAHDIM_08090 or MAHDIM_09415 | -
rxn15502_c0: Cyanoglycoside glucohydrolase | H2O + Cyanoglycoside -> Cyanohydrin + ALPHA-D-GLUCOSE | cytosol | 3.2.1.21 | MAHDIM_01490 or MAHDIM_02715 or MAHDIM_04840 or MAHDIM_07670 or MAHDIM_07930 or MAHDIM_08090 or MAHDIM_09415 | -
rxn15505_c0: beta-D-Glucosyl-2-coumarinate glucohydrolase | H2O + beta-D-Glucosyl-2-coumarinate -> beta-D-Glucose + 2-Coumarinate | cytosol | 3.2.1.21 | MAHDIM_01490 or MAHDIM_02715 or MAHDIM_04840 or MAHDIM_07670 or MAHDIM_07930 or MAHDIM_08090 or MAHDIM_09415 | -
rxn15506_c0: beta-D-Glucosyl-2-coumarinate glucohydrolase | H2O + beta-D-Glucosyl-2-coumarinate -> 2-Coumarinate + ALPHA-D-GLUCOSE | cytosol | 3.2.1.21 | MAHDIM_01490 or MAHDIM_02715 or MAHDIM_04840 or MAHDIM_07670 or MAHDIM_07930 or MAHDIM_08090 or MAHDIM_09415 | -
rxn15575_c0: 1,4-beta-D-Glucan glucohydrolase | H2O + Cellulose -> beta-D-Glucose | cytosol | 3.2.1.21 | MAHDIM_01490 or MAHDIM_02715 or MAHDIM_04840 or MAHDIM_07670 or MAHDIM_07930 or MAHDIM_08090 or MAHDIM_09415 | -
rxn90112_c0: Extracellular cellulose degradation | 499 H2O + Cellulose-e0 -> 500 D-Glucose | extracellular space | 3.2.1.21 | MAHDIM_01490 or MAHDIM_02715 or MAHDIM_04840 or MAHDIM_07670 or MAHDIM_07930 or MAHDIM_08090 or MAHDIM_09415 | -

Genes: MAHDIM_01490, MAHDIM_02715, MAHDIM_04840, MAHDIM_07670, MAHDIM_07930, MAHDIM_08090, MAHDIM_09415